Gut microbiome atlas model msp_0153: Glycine, serine and threonine metabolism
Organism: Erysipelatoclostridium ramosum (metagenomic species pangenome msp_0153)
25 reactions.
The model file names no subsystems; reactions are grouped by the subsystem or pathway that their identifiers have in BiGG, VMH, KEGG or MetaCyc, so a group may be only a fragment of its pathway.

- D-Serine -> NH3 + Pyruvate in the cytosol. D-serine ammonia-lyase (EC 4.3.1.18), no gene assigned.
- CoA + L-2-Amino-acetoacetate -> Acetyl-CoA + Glycine in the cytosol. Succinyl-CoA:glycine C-succinyl-transferase(decarboxylating) (EC 2.3.1.29, 2.3.1.37), no gene assigned.
- Glycine + Acetaldehyde -> L-Threonine in the cytosol. L-Threonine acetaldehyde-lyase (EC 4.1.2.5), no gene assigned.
- L-Threonine -> NH3 + 2-Oxobutyrate in the cytosol. L-threonine ammonia-lyase (EC 4.3.1.19), no gene assigned.
- H2O + Cystathionine <-> NH3 + L-Cysteine + 2-Oxobutyrate in the cytosol. L-Cystathionine Lysteine-lyase (deaminating) (EC 4.4.1.1), no gene assigned.
- H2O + Glycine + 5-10-Methylenetetrahydrofolate <-> L-Serine + Tetrahydrofolate in the cytosol. 5,10-Methylenetetrahydrofolate:glycine hydroxymethyltransferase (EC 2.1.2.1), no gene assigned.
- L-Serine -> NH3 + Pyruvate in the cytosol. L-serine ammonia-lyase (EC 4.2.1.13, 4.3.1.15, 4.3.1.17, 4.3.1.19), no gene assigned.
- L-Serine + Indoleglycerol phosphate -> H2O + L-Tryptophan + Glyceraldehyde3-phosphate in the cytosol. L-Serine hydro-lyase (adding indoleglycerol-phosphate) (EC 4.2.1.20), no gene assigned.
- L-Serine + CDP-diacylglycerol -> CMP + H+ + ps_BS in the cytosol. CDPdiacylglycerol:L-serine 3-O-phosphatidyltransferase (EC 2.7.8.8), no gene assigned.
- Tetrahydrofolate + S-Aminomethyldihydrolipoylprotein <-> NH3 + 5-10-Methylenetetrahydrofolate + Dihydrolipolprotein in the cytosol. S-aminomethyldihydrolipoylprotein:(6S)-tetrahydrofolate (EC 2.1.2.10), no gene assigned.
- NAD + Dihydrolipolprotein <-> NADH + H+ + Lipoylprotein in the cytosol. dihydrolipoylprotein:NAD+ oxidoreductase (EC 1.8.1.4), no gene assigned.
- Glycine + H+ + Lipoylprotein -> CO2 + S-Aminomethyldihydrolipoylprotein in the cytosol. glycine:lipoylprotein oxidoreductase (decarboxylating and (EC 1.4.4.2), no gene assigned.
- ATP + L-Aspartate + H+ <-> ADP + 4-Phospho-L-aspartate in the cytosol. ATP:L-aspartate 4-phosphotransferase (EC 2.7.2.4), no gene assigned.
- NADP + Phosphate + L-Aspartate4-semialdehyde <-> NADPH + 4-Phospho-L-aspartate in the cytosol. L-Aspartate-4-semialdehyde:NADP+ oxidoreductase (phosphorylating) (EC 1.2.1.11), no gene assigned.
- H2O + phosphoserine -> Phosphate + L-Serine + H+ in the cytosol. L-O-Phosphoserine phosphohydrolase (EC 3.1.3.3), no gene assigned.
- H2O + O2 + Sarcosine -> H2O2 + Glycine + Formaldehyde in the cytosol. Sarcosine:oxygen oxidoreductase (demethylating) (EC 1.5.3.1), no gene assigned.
- NADH + H+ + Hydroxypyruvate -> NAD + Glycerate in the cytosol. D-Glycerate:NADP+ 2-oxidoreductase (EC 1.1.1.26, 1.1.1.29, 1.1.1.81), no gene assigned.
- NADPH + H+ + Hydroxypyruvate -> NADP + Glycerate in the cytosol. D-Glycerate:NADP+ 2-oxidoreductase (EC 1.1.1.79, 1.1.1.81), no gene assigned.
- ATP + L-Homoserine -> ADP + O-Phospho-L-homoserine in the cytosol. ATP:L-homoserine O-phosphotransferase (EC 2.7.1.39), no gene assigned.
- H2O + O-Phospho-L-homoserine -> Phosphate + H+ + L-Threonine in the cytosol. O-Phospho-L-homoserine phospho-lyase (adding water) (EC 4.2.3.1, 4.2.99.2), no gene assigned.
- L-Allothreonine -> Glycine + Acetaldehyde in the cytosol. L-Allothreonine acetaldehyde-lyase (EC 4.1.2.5), no gene assigned.
- NADH + H+ + 3-Phosphonooxypyruvate -> NAD + 3-Phosphoglycerate in the cytosol. 3-Phospho-D-glycerate:NAD+ 2-oxidoreductase (EC 1.1.1.95), no gene assigned.
- 2-Oxoglutarate + phosphoserine <-> L-Glutamate + 3-Phosphonooxypyruvate in the cytosol. 3-Phosphoserine:2-oxoglutarate aminotransferase (EC 2.6.1.52), no gene assigned.
- L-Glutamate + L-Aspartate4-semialdehyde <-> 2-Oxoglutarate + L-2,4-Diaminobutyrate in the cytosol. L-2,4-diaminobutyrate:2-oxoglutarate 4-aminotransferase (EC 2.6.1.76), no gene assigned.
- H+ + L-2,4-Diaminobutyrate -> CO2 + 1,3-Propanediamine in the cytosol. L-2,4-diaminobutanoate carboxy-lyase (EC 4.1.1.86), no gene assigned.